One subsystem of Path2Models BMID000000141309, a genome-scale metabolic model of Escherichia coli O157:H7 str. Sakai: 31 reactions and 81 genes.
The model assigns no subsystems; reactions are grouped by the KEGG pathway of their KEGG reaction, so a group may be only a fragment of its pathway. Arrows are two-way because the pipeline did not curate directions.

1. D-fructose-1,6-bisphosphate D-glyceraldehyde-3-phosphate-lyase (glycerone-phosphate-forming), EC 4.1.2.13
   D-fructofuranose 1,6-bisphosphate(4-) <-> D-glyceraldehyde 3-phosphate + glycerone phosphate  (intracellular)
   Genes: ECs2900 or ECs3796 or ECs5069 or MetaCyc_GJFA_2092_MONOMER or MetaCyc_GJFA_2455_MONOMER or MetaCyc_GJFA_3082_MONOMER or MetaCyc_GJFA_4321_MONOMER or MetaCyc_GJFA_4793_MONOMER or MetaCyc_GJFA_2860_MONOMER or MetaCyc_GJFA_3763_MONOMER

2. ATP:glycerone phosphotransferase, EC 2.7.1.29
   H(+) + ADP + glycerone phosphate <-> ATP + glycerone  (intracellular)
   Genes: ECs1704 or ECs1705 or MetaCyc_GJFA_1683_MONOMER or MetaCyc_GJFA_1684_MONOMER or MetaCyc_GJFA_1685_MONOMER

3. ATP:D-fructose-6-phosphate 1-phosphotransferase, EC 2.7.1.11
   H(+) + D-fructofuranose 1,6-bisphosphate(4-) + ADP <-> ATP + beta-D-fructofuranose 6-phosphate(2-)  (intracellular)
   Genes: ECs2429 or ECs4841 or ECs4850 or ECs5209 or MetaCyc_GJFA_2402_MONOMER or MetaCyc_GJFA_4830_MONOMER

4. D-Fructose-1,6-bisphosphate 1-phosphohydrolase, EC 3.1.3.11
   H2O + D-fructofuranose 1,6-bisphosphate(4-) <-> beta-D-fructofuranose 6-phosphate(2-) + phosphate  (intracellular)
   Genes: ECs4850 or ECs5209 or ECs2429 or ECs4841 or MetaCyc_GJFA_4840_MONOMER or MetaCyc_GJFA_5219_MONOMER

5. 3-Phosphoserine:2-oxoglutarate aminotransferase, EC 2.6.1.52
   2-oxoglutarate + O-phospho-L-serine <-> 3-phospho-hydroxypyruvate + L-glutamate  (intracellular)
   Genes: ECs0990 or MetaCyc_GJFA_988_MONOMER

6. 3-Phospho-D-glycerate:NAD+ 2-oxidoreductase, EC 1.1.1.95
   H(+) + NADH(2-) + 3-phospho-hydroxypyruvate <-> 3-phospho-D-glycerate + NAD(+)  (intracellular)
   Genes: ECs3784 or MetaCyc_GJFA_3753_MONOMER

7. 2-Phospho-D-glycerate 2,3-phosphomutase, EC 5.4.2.1, 5.4.2.4
   3-phospho-D-glycerate <-> 2-phospho-D-glycerate  (intracellular)
   Genes: ECs0783 or ECs4490 or ECs5353 or MetaCyc_GJFA_784_MONOMER or MetaCyc_GJFA_4457_MONOMER or MetaCyc_GJFA_5365_MONOMER

8. 2-phospho-D-glycerate hydro-lyase (phosphoenolpyruvate-forming), EC 4.2.1.11
   H2O + phosphoenolpyruvate <-> 2-phospho-D-glycerate  (intracellular)
   Genes: ECs3639 or MetaCyc_GJFA_3602_MONOMER

9. ATP:(R)-glycerate 2-phosphotransferase, EC 2.7.1.165, 2.7.1.31
   H(+) + 2-phospho-D-glycerate + ADP <-> D-glycerate + ATP  (intracellular)
   Genes: MetaCyc_GJFA_566_MONOMER or MetaCyc_GJFA_3963_MONOMER

10. D-Glycerate:NAD+ 2-oxidoreductase, EC 1.1.1.26, 1.1.1.29, 1.1.1.79, 1.1.1.81
   H(+) + NADH(2-) + 3-hydroxypyruvate <-> D-glycerate + NAD(+)  (intracellular)
   Genes: ECs1410

11. (S)-malate:NAD+ oxidoreductase, EC 1.1.1.299, 1.1.1.37, 1.1.1.38
   H(+) + NADH(2-) + oxaloacetate <-> NAD(+) + (S)-malate  (intracellular)
   Genes: ECs4109 or MetaCyc_GJFA_4072_MONOMER

12. (S)-Malate:CoA ligase (ADP-forming), EC 6.2.1.9
   CoA + ATP + (S)-malate <-> (S)-malyl-CoA + ADP + phosphate  (intracellular)
   Genes: MetaCyc_GJFA_749_MONOMER

13. (3S)-3-carboxy-3-hydroxypropanoyl-CoA glyoxylate-lyase (acetyl-CoA-forming), EC 4.1.3.24
   acetyl-CoA(4-) + glyoxylate <-> (S)-malyl-CoA  (intracellular)

14. Formate:NAD+ oxidoreductase, EC 1.2.1.2
   formate + NAD(+) <-> NADH(2-) + CO(2)  (intracellular)
   Genes: ECs2078 or ECs2079 or ECs2080 or ECs4818 or ECs4819 or ECs4820 or ECs5061 or MetaCyc_GJFA_3544_MONOMER

15. phosphate:oxaloacetate carboxy-lyase (adding phosphate;phosphoenolpyruvate-forming), EC 4.1.1.31
   H(+) + oxaloacetate + phosphate <-> CO(2) + H2O + phosphoenolpyruvate  (intracellular)
   Genes: ECs4885 or ECs4245

16. pyruvate:ferredoxin 2-oxidoreductase (CoA-acetylating), EC 1.2.7.-, 1.2.7.1
   H(+) + CO(2) + reduced ferredoxin + acetyl-CoA(4-) <-> CoA + oxidized ferredoxin + pyruvate  (intracellular)
   Genes: ECs0118 or ECs0119 or ECs0120 or ECs0986 or ECs3994 or ECs4880 or ECs2000

17. ATP:pyruvate,water phosphotransferase, EC 2.7.9.2
   H2O + pyruvate + ATP <-> 2 H(+) + AMP + phosphoenolpyruvate + phosphate  (intracellular)
   Genes: ECs2409 or ECs2383 or ECs2564 or MetaCyc_GJFA_2382_MONOMER

18. formate:NADP+ oxidoreductase, EC 1.2.1.2, 1.2.1.43
   formate + NADP(+) <-> CO(2) + NADPH  (intracellular)
   Genes: ECs2078 or ECs2079 or ECs2080 or ECs4818 or ECs4819 or ECs4820 or ECs5061

19. S-(hydroxymethyl)glutathione dehydrogenase, EC 1.-.-.-, 1.1.1.284
   H(+) + NADH(2-) + S-formylglutathionate(1-) <-> S-(hydroxymethyl)glutathione(1-) + NAD(+)  (intracellular)
   Genes: ECs0411

20. S-(hydroxymethyl)glutathione synthase, EC 4.4.1.22
   formaldehyde + glutathione <-> S-(hydroxymethyl)glutathione(1-)  (intracellular)

21. methanol:NAD+ oxidoreductase, EC 1.1.1.244
   H(+) + NADH(2-) + formaldehyde <-> methanol + NAD(+)  (intracellular)
   Genes: ECs2438 or ECs4871

22. Methanol:oxygen oxidereductase, EC 1.1.3.13
   hydrogen peroxide + formaldehyde <-> methanol + dioxygen  (intracellular)
   Genes: ECs2438 or ECs4871

23. methanol:ferricytochrome-c oxidoreductase, EC 1.1.2.7
   2 H(+) + 2 ferrocytochrome c + formaldehyde <-> methanol + 2 ferricytochrome c  (intracellular)
   Genes: ECs2438 or ECs4871

24. O-phospho-L-serine phosphohydrolase, EC 3.1.3.2, 3.1.3.26, 3.1.3.3, 3.1.3.8
   H2O + O-phospho-L-serine <-> L-serine + phosphate  (intracellular)
   Genes: ECs5346 or MetaCyc_GJFA_5358_MONOMER

25. 5,10-Methylenetetrahydrofolate:glycine hydroxymethyltransferase, EC 2.1.2.1
   (6R)-5,10-methylenetetrahydrofolate + H2O + glycine <-> L-serine + (6S)-5,6,7,8-tetrahydrofolate  (intracellular)
   Genes: ECs3417 or ECs3776 or MetaCyc_GJFA_953_MONOMER or MetaCyc_GJFA_3381_MONOMER

26. 5,10-methylenetetrahydromethanopterin:glycine hydroxymethyltransferase, EC 2.1.2.-, 2.1.2.1
   H2O + glycine + 5,10-methylenetetrahydromethanopterin(3-) <-> L-serine + 5,6,7,8-tetrahydromethanopterin(3-)  (intracellular)
   Genes: ECs3417

27. L-Serine:glyoxylate aminotransferase, EC 2.6.1.45
   L-serine + glyoxylate <-> glycine + 3-hydroxypyruvate  (intracellular)
   Genes: ECs3417

28. acetyl-CoA:phosphate acetyltransferase, EC 2.3.1.8
   CoA + acetyl phosphate(2-) <-> acetyl-CoA(4-) + phosphate  (intracellular)
   Genes: ECs3181 or ECs3320 or MetaCyc_GJFA_3281_MONOMER or MetaCyc_GJFA_3134_MONOMER

29. Acetate:CoA ligase (AMP-forming), EC 6.2.1.1
   diphosphate(3-) + AMP + acetyl-CoA(4-) <-> CoA + acetate + ATP  (intracellular)
   Genes: ECs5051 or MetaCyc_GJFA_5055_MONOMER

30. ATP:acetate phosphotransferase, EC 2.7.2.1, 2.7.2.15
   acetyl phosphate(2-) + ADP <-> acetate + ATP  (intracellular)
   Genes: ECs3180 or MetaCyc_GJFA_3133_MONOMER

31. S-Formylglutathione hydrolase, EC 3.1.2.12
   H2O + S-formylglutathionate(1-) <-> H(+) + formate + glutathione  (intracellular)
   Genes: ECs0410 or ECs3046

Subsystem: Methane metabolism